ecModel_batch (SysBioChalmers/EnzymeConstrained_humanModels): Arachidonic acid metabolism (part 2 of 3)
Organism: Homo sapiens
441 reactions and 51 genes.

138. (No3) (HMR_0951No3)
   0.0006065 prot_Q9HBI6 [extracellular] + pmet_HMR_0951 [cytosol] => 11,12-EET [cytosol] + FAD [cytosol] + H2O [cytosol]
   Genes: CYP4F11

139. (arm) (arm_HMR_0954)
   arachidonate + H+ + NADPH + O2 => pmet_HMR_0954  (cytosol)
   Genes: CYP2D6 or CYP1A1 or CYP4F11

140. (No1) (HMR_0954No1)
   2.1786e-05 prot_P10635 [extracellular] + pmet_HMR_0954 [cytosol] => 14,15-EET [cytosol] + H2O [cytosol] + NADP+ [cytosol]
   Genes: CYP2D6

141. (No1) (HMR_0957No1)
   14,15-EET [cytosol] + H2O [cytosol] + 0.00020745 prot_P07099 [extracellular] => 14,15-DHET [cytosol]
   Genes: EPHX1

142. (arm) (arm_HMR_1068)
   14,15-EET + ATP + CoA + H+ + 2 H2O + NAD+ + O2 => pmet_HMR_1068  (cytosol)
   Genes: ACAA1 or HSD17B10 or HADHA or ACOX3 or ACOT7 or ACOT8 or ECHS1 or SLC27A1 or HSD17B4 or HADHB or HADH or SLC27A2 or SLC27A3 or AASDH or ACOX1 or ACSF2 or SLC27A4 or ACAA2 or ACSF3 or AMACR

143. (No1) (HMR_1068No1)
   1.8769e-05 prot_P09110 [extracellular] + pmet_HMR_1068 [cytosol] => 12,13-epoxy-(6Z,9Z)-octadecadienoic acid [cytosol] + acetyl-CoA [cytosol] + AMP [cytosol] + H2O2 [cytosol] + NADH [cytosol] + PPi [cytosol]
   Genes: ACAA1

144. (arm) (arm_HMR_1069)
   12,13-epoxy-(6Z,9Z)-octadecadienoic acid + ATP + CoA + 2 H2O + NAD+ + O2 => pmet_HMR_1069  (cytosol)
   Genes: ACAA1 or HSD17B10 or HADHA or ACOX3 or ACOT7 or ACOT8 or ECHS1 or SLC27A1 or HSD17B4 or HADHB or HADH or SLC27A2 or SLC27A3 or AASDH or ACOX1 or ACSF2 or SLC27A4 or ACAA2 or ACSF3 or AMACR

145. (No1) (HMR_1069No1)
   1.8769e-05 prot_P09110 [extracellular] + pmet_HMR_1069 [cytosol] => 10,11-epoxy-(4Z,7Z)-hexadecadienoic acid [cytosol] + acetyl-CoA [cytosol] + AMP [cytosol] + 2 H+ [cytosol] + H2O2 [cytosol] + NADH [cytosol] + PPi [cytosol]
   Genes: ACAA1

146. (arm) (arm_HMR_1070)
   10,11-epoxy-(4Z,7Z)-hexadecadienoic acid + ATP + CoA + H+ + 2 H2O + NAD+ + O2 => pmet_HMR_1070  (cytosol)
   Genes: ACAA1 or HSD17B10 or HADHA or ACOX3 or ACOT7 or ACOT8 or ECHS1 or SLC27A1 or HSD17B4 or HADHB or HADH or SLC27A2 or SLC27A3 or AASDH or ACOX1 or ACSF2 or SLC27A4 or ACAA2 or ACSF3 or AMACR

147. (No1) (HMR_1070No1)
   1.8769e-05 prot_P09110 [extracellular] + pmet_HMR_1070 [cytosol] => 8,9-epoxy-(5Z)-tetradecenoic acid [cytosol] + acetyl-CoA [cytosol] + AMP [cytosol] + H2O2 [cytosol] + NADH [cytosol] + PPi [cytosol]
   Genes: ACAA1

148. (No2) (HMR_1070No2)
   1.5288e-07 prot_Q99714 [extracellular] + pmet_HMR_1070 [cytosol] => 8,9-epoxy-(5Z)-tetradecenoic acid [cytosol] + acetyl-CoA [cytosol] + AMP [cytosol] + H2O2 [cytosol] + NADH [cytosol] + PPi [cytosol]
   Genes: HSD17B10

149. (No3) (HMR_1070No3)
   2.3837e-06 prot_P40939 [extracellular] + pmet_HMR_1070 [cytosol] => 8,9-epoxy-(5Z)-tetradecenoic acid [cytosol] + acetyl-CoA [cytosol] + AMP [cytosol] + H2O2 [cytosol] + NADH [cytosol] + PPi [cytosol]
   Genes: HADHA

150. (No4) (HMR_1070No4)
   12.8601 prot_O15254 [extracellular] + pmet_HMR_1070 [cytosol] => 8,9-epoxy-(5Z)-tetradecenoic acid [cytosol] + acetyl-CoA [cytosol] + AMP [cytosol] + H2O2 [cytosol] + NADH [cytosol] + PPi [cytosol]
   Genes: ACOX3

151. (No5) (HMR_1070No5)
   8.4175e-07 prot_O00154 [extracellular] + pmet_HMR_1070 [cytosol] => 8,9-epoxy-(5Z)-tetradecenoic acid [cytosol] + acetyl-CoA [cytosol] + AMP [cytosol] + H2O2 [cytosol] + NADH [cytosol] + PPi [cytosol]
   Genes: ACOT7

152. (No6) (HMR_1070No6)
   1.5964e-07 prot_O14734 [extracellular] + pmet_HMR_1070 [cytosol] => 8,9-epoxy-(5Z)-tetradecenoic acid [cytosol] + acetyl-CoA [cytosol] + AMP [cytosol] + H2O2 [cytosol] + NADH [cytosol] + PPi [cytosol]
   Genes: ACOT8

153. (No7) (HMR_1070No7)
   4.9017e-08 prot_P30084 [extracellular] + pmet_HMR_1070 [cytosol] => 8,9-epoxy-(5Z)-tetradecenoic acid [cytosol] + acetyl-CoA [cytosol] + AMP [cytosol] + H2O2 [cytosol] + NADH [cytosol] + PPi [cytosol]
   Genes: ECHS1

154. (No8) (HMR_1070No8)
   4.6296e-05 prot_Q6PCB7 [extracellular] + pmet_HMR_1070 [cytosol] => 8,9-epoxy-(5Z)-tetradecenoic acid [cytosol] + acetyl-CoA [cytosol] + AMP [cytosol] + H2O2 [cytosol] + NADH [cytosol] + PPi [cytosol]
   Genes: SLC27A1

155. (No9) (HMR_1070No9)
   1.4172e-06 prot_P51659 [extracellular] + pmet_HMR_1070 [cytosol] => 8,9-epoxy-(5Z)-tetradecenoic acid [cytosol] + acetyl-CoA [cytosol] + AMP [cytosol] + H2O2 [cytosol] + NADH [cytosol] + PPi [cytosol]
   Genes: HSD17B4

156. (No10) (HMR_1070No10)
   1.8769e-05 prot_P55084 [extracellular] + pmet_HMR_1070 [cytosol] => 8,9-epoxy-(5Z)-tetradecenoic acid [cytosol] + acetyl-CoA [cytosol] + AMP [cytosol] + H2O2 [cytosol] + NADH [cytosol] + PPi [cytosol]
   Genes: HADHB

157. (No11) (HMR_1070No11)
   1.5288e-07 prot_Q16836 [extracellular] + pmet_HMR_1070 [cytosol] => 8,9-epoxy-(5Z)-tetradecenoic acid [cytosol] + acetyl-CoA [cytosol] + AMP [cytosol] + H2O2 [cytosol] + NADH [cytosol] + PPi [cytosol]
   Genes: HADH

158. (No12) (HMR_1070No12)
   0.0095785 prot_O14975 [extracellular] + pmet_HMR_1070 [cytosol] => 8,9-epoxy-(5Z)-tetradecenoic acid [cytosol] + acetyl-CoA [cytosol] + AMP [cytosol] + H2O2 [cytosol] + NADH [cytosol] + PPi [cytosol]
   Genes: SLC27A2

159. (No13) (HMR_1070No13)
   4.6296e-05 prot_Q5K4L6 [extracellular] + pmet_HMR_1070 [cytosol] => 8,9-epoxy-(5Z)-tetradecenoic acid [cytosol] + acetyl-CoA [cytosol] + AMP [cytosol] + H2O2 [cytosol] + NADH [cytosol] + PPi [cytosol]
   Genes: SLC27A3

160. (No14) (HMR_1070No14)
   4.6296e-05 prot_Q4L235 [extracellular] + pmet_HMR_1070 [cytosol] => 8,9-epoxy-(5Z)-tetradecenoic acid [cytosol] + acetyl-CoA [cytosol] + AMP [cytosol] + H2O2 [cytosol] + NADH [cytosol] + PPi [cytosol]
   Genes: AASDH

161. (No15) (HMR_1070No15)
   12.8601 prot_Q15067 [extracellular] + pmet_HMR_1070 [cytosol] => 8,9-epoxy-(5Z)-tetradecenoic acid [cytosol] + acetyl-CoA [cytosol] + AMP [cytosol] + H2O2 [cytosol] + NADH [cytosol] + PPi [cytosol]
   Genes: ACOX1

162. (No16) (HMR_1070No16)
   4.6296e-05 prot_Q96CM8 [extracellular] + pmet_HMR_1070 [cytosol] => 8,9-epoxy-(5Z)-tetradecenoic acid [cytosol] + acetyl-CoA [cytosol] + AMP [cytosol] + H2O2 [cytosol] + NADH [cytosol] + PPi [cytosol]
   Genes: ACSF2

163. (No17) (HMR_1070No17)
   4.6296e-05 prot_Q6P1M0 [extracellular] + pmet_HMR_1070 [cytosol] => 8,9-epoxy-(5Z)-tetradecenoic acid [cytosol] + acetyl-CoA [cytosol] + AMP [cytosol] + H2O2 [cytosol] + NADH [cytosol] + PPi [cytosol]
   Genes: SLC27A4

164. (No18) (HMR_1070No18)
   1.8769e-05 prot_P42765 [extracellular] + pmet_HMR_1070 [cytosol] => 8,9-epoxy-(5Z)-tetradecenoic acid [cytosol] + acetyl-CoA [cytosol] + AMP [cytosol] + H2O2 [cytosol] + NADH [cytosol] + PPi [cytosol]
   Genes: ACAA2

165. (No19) (HMR_1070No19)
   4.6296e-05 prot_Q4G176 [extracellular] + pmet_HMR_1070 [cytosol] => 8,9-epoxy-(5Z)-tetradecenoic acid [cytosol] + acetyl-CoA [cytosol] + AMP [cytosol] + H2O2 [cytosol] + NADH [cytosol] + PPi [cytosol]
   Genes: ACSF3

166. (No20) (HMR_1070No20)
   4.5612e-06 prot_Q9UHK6 [extracellular] + pmet_HMR_1070 [cytosol] => 8,9-epoxy-(5Z)-tetradecenoic acid [cytosol] + acetyl-CoA [cytosol] + AMP [cytosol] + H2O2 [cytosol] + NADH [cytosol] + PPi [cytosol]
   Genes: AMACR

167. (No2) (HMR_1069No2)
   1.5288e-07 prot_Q99714 [extracellular] + pmet_HMR_1069 [cytosol] => 10,11-epoxy-(4Z,7Z)-hexadecadienoic acid [cytosol] + acetyl-CoA [cytosol] + AMP [cytosol] + 2 H+ [cytosol] + H2O2 [cytosol] + NADH [cytosol] + PPi [cytosol]
   Genes: HSD17B10

168. (No3) (HMR_1069No3)
   2.3837e-06 prot_P40939 [extracellular] + pmet_HMR_1069 [cytosol] => 10,11-epoxy-(4Z,7Z)-hexadecadienoic acid [cytosol] + acetyl-CoA [cytosol] + AMP [cytosol] + 2 H+ [cytosol] + H2O2 [cytosol] + NADH [cytosol] + PPi [cytosol]
   Genes: HADHA

169. (No4) (HMR_1069No4)
   12.8601 prot_O15254 [extracellular] + pmet_HMR_1069 [cytosol] => 10,11-epoxy-(4Z,7Z)-hexadecadienoic acid [cytosol] + acetyl-CoA [cytosol] + AMP [cytosol] + 2 H+ [cytosol] + H2O2 [cytosol] + NADH [cytosol] + PPi [cytosol]
   Genes: ACOX3

170. (No5) (HMR_1069No5)
   8.4175e-07 prot_O00154 [extracellular] + pmet_HMR_1069 [cytosol] => 10,11-epoxy-(4Z,7Z)-hexadecadienoic acid [cytosol] + acetyl-CoA [cytosol] + AMP [cytosol] + 2 H+ [cytosol] + H2O2 [cytosol] + NADH [cytosol] + PPi [cytosol]
   Genes: ACOT7

171. (No6) (HMR_1069No6)
   1.5964e-07 prot_O14734 [extracellular] + pmet_HMR_1069 [cytosol] => 10,11-epoxy-(4Z,7Z)-hexadecadienoic acid [cytosol] + acetyl-CoA [cytosol] + AMP [cytosol] + 2 H+ [cytosol] + H2O2 [cytosol] + NADH [cytosol] + PPi [cytosol]
   Genes: ACOT8

172. (No7) (HMR_1069No7)
   4.9017e-08 prot_P30084 [extracellular] + pmet_HMR_1069 [cytosol] => 10,11-epoxy-(4Z,7Z)-hexadecadienoic acid [cytosol] + acetyl-CoA [cytosol] + AMP [cytosol] + 2 H+ [cytosol] + H2O2 [cytosol] + NADH [cytosol] + PPi [cytosol]
   Genes: ECHS1

173. (No8) (HMR_1069No8)
   4.6296e-05 prot_Q6PCB7 [extracellular] + pmet_HMR_1069 [cytosol] => 10,11-epoxy-(4Z,7Z)-hexadecadienoic acid [cytosol] + acetyl-CoA [cytosol] + AMP [cytosol] + 2 H+ [cytosol] + H2O2 [cytosol] + NADH [cytosol] + PPi [cytosol]
   Genes: SLC27A1

174. (No9) (HMR_1069No9)
   1.4172e-06 prot_P51659 [extracellular] + pmet_HMR_1069 [cytosol] => 10,11-epoxy-(4Z,7Z)-hexadecadienoic acid [cytosol] + acetyl-CoA [cytosol] + AMP [cytosol] + 2 H+ [cytosol] + H2O2 [cytosol] + NADH [cytosol] + PPi [cytosol]
   Genes: HSD17B4

175. (No10) (HMR_1069No10)
   1.8769e-05 prot_P55084 [extracellular] + pmet_HMR_1069 [cytosol] => 10,11-epoxy-(4Z,7Z)-hexadecadienoic acid [cytosol] + acetyl-CoA [cytosol] + AMP [cytosol] + 2 H+ [cytosol] + H2O2 [cytosol] + NADH [cytosol] + PPi [cytosol]
   Genes: HADHB

176. (No11) (HMR_1069No11)
   1.5288e-07 prot_Q16836 [extracellular] + pmet_HMR_1069 [cytosol] => 10,11-epoxy-(4Z,7Z)-hexadecadienoic acid [cytosol] + acetyl-CoA [cytosol] + AMP [cytosol] + 2 H+ [cytosol] + H2O2 [cytosol] + NADH [cytosol] + PPi [cytosol]
   Genes: HADH

177. (No12) (HMR_1069No12)
   0.0095785 prot_O14975 [extracellular] + pmet_HMR_1069 [cytosol] => 10,11-epoxy-(4Z,7Z)-hexadecadienoic acid [cytosol] + acetyl-CoA [cytosol] + AMP [cytosol] + 2 H+ [cytosol] + H2O2 [cytosol] + NADH [cytosol] + PPi [cytosol]
   Genes: SLC27A2

178. (No13) (HMR_1069No13)
   4.6296e-05 prot_Q5K4L6 [extracellular] + pmet_HMR_1069 [cytosol] => 10,11-epoxy-(4Z,7Z)-hexadecadienoic acid [cytosol] + acetyl-CoA [cytosol] + AMP [cytosol] + 2 H+ [cytosol] + H2O2 [cytosol] + NADH [cytosol] + PPi [cytosol]
   Genes: SLC27A3

179. (No14) (HMR_1069No14)
   4.6296e-05 prot_Q4L235 [extracellular] + pmet_HMR_1069 [cytosol] => 10,11-epoxy-(4Z,7Z)-hexadecadienoic acid [cytosol] + acetyl-CoA [cytosol] + AMP [cytosol] + 2 H+ [cytosol] + H2O2 [cytosol] + NADH [cytosol] + PPi [cytosol]
   Genes: AASDH

180. (No15) (HMR_1069No15)
   12.8601 prot_Q15067 [extracellular] + pmet_HMR_1069 [cytosol] => 10,11-epoxy-(4Z,7Z)-hexadecadienoic acid [cytosol] + acetyl-CoA [cytosol] + AMP [cytosol] + 2 H+ [cytosol] + H2O2 [cytosol] + NADH [cytosol] + PPi [cytosol]
   Genes: ACOX1

181. (No16) (HMR_1069No16)
   4.6296e-05 prot_Q96CM8 [extracellular] + pmet_HMR_1069 [cytosol] => 10,11-epoxy-(4Z,7Z)-hexadecadienoic acid [cytosol] + acetyl-CoA [cytosol] + AMP [cytosol] + 2 H+ [cytosol] + H2O2 [cytosol] + NADH [cytosol] + PPi [cytosol]
   Genes: ACSF2

182. (No17) (HMR_1069No17)
   4.6296e-05 prot_Q6P1M0 [extracellular] + pmet_HMR_1069 [cytosol] => 10,11-epoxy-(4Z,7Z)-hexadecadienoic acid [cytosol] + acetyl-CoA [cytosol] + AMP [cytosol] + 2 H+ [cytosol] + H2O2 [cytosol] + NADH [cytosol] + PPi [cytosol]
   Genes: SLC27A4

183. (No18) (HMR_1069No18)
   1.8769e-05 prot_P42765 [extracellular] + pmet_HMR_1069 [cytosol] => 10,11-epoxy-(4Z,7Z)-hexadecadienoic acid [cytosol] + acetyl-CoA [cytosol] + AMP [cytosol] + 2 H+ [cytosol] + H2O2 [cytosol] + NADH [cytosol] + PPi [cytosol]
   Genes: ACAA2

184. (No19) (HMR_1069No19)
   4.6296e-05 prot_Q4G176 [extracellular] + pmet_HMR_1069 [cytosol] => 10,11-epoxy-(4Z,7Z)-hexadecadienoic acid [cytosol] + acetyl-CoA [cytosol] + AMP [cytosol] + 2 H+ [cytosol] + H2O2 [cytosol] + NADH [cytosol] + PPi [cytosol]
   Genes: ACSF3

185. (No20) (HMR_1069No20)
   4.5612e-06 prot_Q9UHK6 [extracellular] + pmet_HMR_1069 [cytosol] => 10,11-epoxy-(4Z,7Z)-hexadecadienoic acid [cytosol] + acetyl-CoA [cytosol] + AMP [cytosol] + 2 H+ [cytosol] + H2O2 [cytosol] + NADH [cytosol] + PPi [cytosol]
   Genes: AMACR

186. (No2) (HMR_1068No2)
   1.5288e-07 prot_Q99714 [extracellular] + pmet_HMR_1068 [cytosol] => 12,13-epoxy-(6Z,9Z)-octadecadienoic acid [cytosol] + acetyl-CoA [cytosol] + AMP [cytosol] + H2O2 [cytosol] + NADH [cytosol] + PPi [cytosol]
   Genes: HSD17B10

187. (No3) (HMR_1068No3)
   2.3837e-06 prot_P40939 [extracellular] + pmet_HMR_1068 [cytosol] => 12,13-epoxy-(6Z,9Z)-octadecadienoic acid [cytosol] + acetyl-CoA [cytosol] + AMP [cytosol] + H2O2 [cytosol] + NADH [cytosol] + PPi [cytosol]
   Genes: HADHA

188. (No4) (HMR_1068No4)
   12.8601 prot_O15254 [extracellular] + pmet_HMR_1068 [cytosol] => 12,13-epoxy-(6Z,9Z)-octadecadienoic acid [cytosol] + acetyl-CoA [cytosol] + AMP [cytosol] + H2O2 [cytosol] + NADH [cytosol] + PPi [cytosol]
   Genes: ACOX3

189. (No5) (HMR_1068No5)
   8.4175e-07 prot_O00154 [extracellular] + pmet_HMR_1068 [cytosol] => 12,13-epoxy-(6Z,9Z)-octadecadienoic acid [cytosol] + acetyl-CoA [cytosol] + AMP [cytosol] + H2O2 [cytosol] + NADH [cytosol] + PPi [cytosol]
   Genes: ACOT7

190. (No6) (HMR_1068No6)
   1.5964e-07 prot_O14734 [extracellular] + pmet_HMR_1068 [cytosol] => 12,13-epoxy-(6Z,9Z)-octadecadienoic acid [cytosol] + acetyl-CoA [cytosol] + AMP [cytosol] + H2O2 [cytosol] + NADH [cytosol] + PPi [cytosol]
   Genes: ACOT8

191. (No7) (HMR_1068No7)
   4.9017e-08 prot_P30084 [extracellular] + pmet_HMR_1068 [cytosol] => 12,13-epoxy-(6Z,9Z)-octadecadienoic acid [cytosol] + acetyl-CoA [cytosol] + AMP [cytosol] + H2O2 [cytosol] + NADH [cytosol] + PPi [cytosol]
   Genes: ECHS1

192. (No8) (HMR_1068No8)
   4.6296e-05 prot_Q6PCB7 [extracellular] + pmet_HMR_1068 [cytosol] => 12,13-epoxy-(6Z,9Z)-octadecadienoic acid [cytosol] + acetyl-CoA [cytosol] + AMP [cytosol] + H2O2 [cytosol] + NADH [cytosol] + PPi [cytosol]
   Genes: SLC27A1

193. (No9) (HMR_1068No9)
   1.4172e-06 prot_P51659 [extracellular] + pmet_HMR_1068 [cytosol] => 12,13-epoxy-(6Z,9Z)-octadecadienoic acid [cytosol] + acetyl-CoA [cytosol] + AMP [cytosol] + H2O2 [cytosol] + NADH [cytosol] + PPi [cytosol]
   Genes: HSD17B4

194. (No10) (HMR_1068No10)
   1.8769e-05 prot_P55084 [extracellular] + pmet_HMR_1068 [cytosol] => 12,13-epoxy-(6Z,9Z)-octadecadienoic acid [cytosol] + acetyl-CoA [cytosol] + AMP [cytosol] + H2O2 [cytosol] + NADH [cytosol] + PPi [cytosol]
   Genes: HADHB

195. (No11) (HMR_1068No11)
   1.5288e-07 prot_Q16836 [extracellular] + pmet_HMR_1068 [cytosol] => 12,13-epoxy-(6Z,9Z)-octadecadienoic acid [cytosol] + acetyl-CoA [cytosol] + AMP [cytosol] + H2O2 [cytosol] + NADH [cytosol] + PPi [cytosol]
   Genes: HADH

196. (No12) (HMR_1068No12)
   0.0095785 prot_O14975 [extracellular] + pmet_HMR_1068 [cytosol] => 12,13-epoxy-(6Z,9Z)-octadecadienoic acid [cytosol] + acetyl-CoA [cytosol] + AMP [cytosol] + H2O2 [cytosol] + NADH [cytosol] + PPi [cytosol]
   Genes: SLC27A2

197. (No13) (HMR_1068No13)
   4.6296e-05 prot_Q5K4L6 [extracellular] + pmet_HMR_1068 [cytosol] => 12,13-epoxy-(6Z,9Z)-octadecadienoic acid [cytosol] + acetyl-CoA [cytosol] + AMP [cytosol] + H2O2 [cytosol] + NADH [cytosol] + PPi [cytosol]
   Genes: SLC27A3

198. (No14) (HMR_1068No14)
   4.6296e-05 prot_Q4L235 [extracellular] + pmet_HMR_1068 [cytosol] => 12,13-epoxy-(6Z,9Z)-octadecadienoic acid [cytosol] + acetyl-CoA [cytosol] + AMP [cytosol] + H2O2 [cytosol] + NADH [cytosol] + PPi [cytosol]
   Genes: AASDH

199. (No15) (HMR_1068No15)
   12.8601 prot_Q15067 [extracellular] + pmet_HMR_1068 [cytosol] => 12,13-epoxy-(6Z,9Z)-octadecadienoic acid [cytosol] + acetyl-CoA [cytosol] + AMP [cytosol] + H2O2 [cytosol] + NADH [cytosol] + PPi [cytosol]
   Genes: ACOX1

200. (No16) (HMR_1068No16)
   4.6296e-05 prot_Q96CM8 [extracellular] + pmet_HMR_1068 [cytosol] => 12,13-epoxy-(6Z,9Z)-octadecadienoic acid [cytosol] + acetyl-CoA [cytosol] + AMP [cytosol] + H2O2 [cytosol] + NADH [cytosol] + PPi [cytosol]
   Genes: ACSF2

201. (No17) (HMR_1068No17)
   4.6296e-05 prot_Q6P1M0 [extracellular] + pmet_HMR_1068 [cytosol] => 12,13-epoxy-(6Z,9Z)-octadecadienoic acid [cytosol] + acetyl-CoA [cytosol] + AMP [cytosol] + H2O2 [cytosol] + NADH [cytosol] + PPi [cytosol]
   Genes: SLC27A4

202. (No18) (HMR_1068No18)
   1.8769e-05 prot_P42765 [extracellular] + pmet_HMR_1068 [cytosol] => 12,13-epoxy-(6Z,9Z)-octadecadienoic acid [cytosol] + acetyl-CoA [cytosol] + AMP [cytosol] + H2O2 [cytosol] + NADH [cytosol] + PPi [cytosol]
   Genes: ACAA2

203. (No19) (HMR_1068No19)
   4.6296e-05 prot_Q4G176 [extracellular] + pmet_HMR_1068 [cytosol] => 12,13-epoxy-(6Z,9Z)-octadecadienoic acid [cytosol] + acetyl-CoA [cytosol] + AMP [cytosol] + H2O2 [cytosol] + NADH [cytosol] + PPi [cytosol]
   Genes: ACSF3

204. (No20) (HMR_1068No20)
   4.5612e-06 prot_Q9UHK6 [extracellular] + pmet_HMR_1068 [cytosol] => 12,13-epoxy-(6Z,9Z)-octadecadienoic acid [cytosol] + acetyl-CoA [cytosol] + AMP [cytosol] + H2O2 [cytosol] + NADH [cytosol] + PPi [cytosol]
   Genes: AMACR

205. (No2) (HMR_0954No2)
   2.1786e-05 prot_P04798 [extracellular] + pmet_HMR_0954 [cytosol] => 14,15-EET [cytosol] + H2O [cytosol] + NADP+ [cytosol]
   Genes: CYP1A1

206. (No3) (HMR_0954No3)
   0.0006065 prot_Q9HBI6 [extracellular] + pmet_HMR_0954 [cytosol] => 14,15-EET [cytosol] + H2O [cytosol] + NADP+ [cytosol]
   Genes: CYP4F11

207. (arm) (arm_HMR_0955)
   arachidonate + FADH2 + O2 => pmet_HMR_0955  (cytosol)
   Genes: CYP2D6 or CYP1A1 or CYP4F11 or CYP3A7-CYP3A51P

208. (No1) (HMR_0955No1)
   2.2694e-06 prot_P10635 [extracellular] + pmet_HMR_0955 [cytosol] => 14,15-EET [cytosol] + FAD [cytosol] + H2O [cytosol]
   Genes: CYP2D6

209. (No2) (HMR_0955No2)
   2.2694e-06 prot_P04798 [extracellular] + pmet_HMR_0955 [cytosol] => 14,15-EET [cytosol] + FAD [cytosol] + H2O [cytosol]
   Genes: CYP1A1

210. (No3) (HMR_0955No3)
   0.0006065 prot_Q9HBI6 [extracellular] + pmet_HMR_0955 [cytosol] => 14,15-EET [cytosol] + FAD [cytosol] + H2O [cytosol]
   Genes: CYP4F11

211. (arm) (arm_HMR_0956)
   arachidonate + FADH2 + O2 => pmet_HMR_0956  (endoplasmic reticulum)
   Genes: CYP2D6 or CYP1A1 or CYP4F11 or CYP3A7-CYP3A51P

212. (No1) (HMR_0956No1)
   2.2694e-06 prot_P10635 [extracellular] + pmet_HMR_0956 [endoplasmic reticulum] => 14,15-EET [endoplasmic reticulum] + FAD [endoplasmic reticulum] + H2O [endoplasmic reticulum]
   Genes: CYP2D6

213. (No2) (HMR_0956No2)
   2.2694e-06 prot_P04798 [extracellular] + pmet_HMR_0956 [endoplasmic reticulum] => 14,15-EET [endoplasmic reticulum] + FAD [endoplasmic reticulum] + H2O [endoplasmic reticulum]
   Genes: CYP1A1

214. (No3) (HMR_0956No3)
   0.0006065 prot_Q9HBI6 [extracellular] + pmet_HMR_0956 [endoplasmic reticulum] => 14,15-EET [endoplasmic reticulum] + FAD [endoplasmic reticulum] + H2O [endoplasmic reticulum]
   Genes: CYP4F11

215. (No1) (HMR_0958No1)
   arachidonate [cytosol] + O2 [cytosol] + 0.034722 prot_P09917 [extracellular] => 5(S)-HPETE [cytosol]
   Genes: ALOX5

216. (No1) (HMR_0959No1)
   5(S)-HPETE [cytosol] + 0.034722 prot_P09917 [extracellular] => H2O [cytosol] + leukotriene A4 [cytosol]
   Genes: ALOX5

217. (arm) (arm_HMR_0960)
   5(S)-HPETE + 2 GSH => pmet_HMR_0960  (cytosol)
   Genes: GPX7 or PRDX6 or GPX4 or GPX2 or GPX1

218. (No1) (HMR_0960No1)
   1.3607e-06 prot_Q96SL4 [extracellular] + pmet_HMR_0960 [cytosol] => 5(S)-HETE [cytosol] + GSSG [cytosol] + H2O [cytosol]
   Genes: GPX7

219. (No1) (HMR_0969No1)
   5(S)-HETE [cytosol] + H+ [cytosol] + NADPH [cytosol] + O2 [cytosol] + 0.0006065 prot_Q9HBI6 [extracellular] => 20-hydroxy-5S-HETE [cytosol] + H2O [cytosol] + NADP+ [cytosol]
   Genes: CYP4F11

220. (No1) (HMR_0971No1)
   5(S)-HETE [cytosol] + 2 H+ [cytosol] + O2 [cytosol] + 0.034722 prot_P09917 [extracellular] => 5,15-DiHETE [cytosol] + H2O [cytosol]
   Genes: ALOX5

221. (arm) (arm_HMR_0973)
   5(S)-HETE + NADP+ => pmet_HMR_0973  (cytosol)
   Genes: DHRS4 or CBR1 or CBR3

222. (No1) (HMR_0973No1)
   1.1431e-06 prot_Q9BTZ2 [extracellular] + pmet_HMR_0973 [cytosol] => 5-oxo-ETE [cytosol] + H+ [cytosol] + NADPH [cytosol]
   Genes: DHRS4

223. (reversible) (arm) (arm_HMR_0973_REV)
   5-oxo-ETE + H+ + NADPH => pmet_HMR_0973_REV  (cytosol)
   Genes: DHRS4 or CBR1 or CBR3

224. (reversible) (No1) (HMR_0973_REVNo1)
   1.5518e-06 prot_Q9BTZ2 [extracellular] + pmet_HMR_0973_REV [cytosol] => 5(S)-HETE [cytosol] + NADP+ [cytosol]
   Genes: DHRS4

225. (reversible) (No2) (HMR_0973_REVNo2)
   1.5518e-06 prot_P16152 [extracellular] + pmet_HMR_0973_REV [cytosol] => 5(S)-HETE [cytosol] + NADP+ [cytosol]
   Genes: CBR1

226. (reversible) (No3) (HMR_0973_REVNo3)
   1.5518e-06 prot_O75828 [extracellular] + pmet_HMR_0973_REV [cytosol] => 5(S)-HETE [cytosol] + NADP+ [cytosol]
   Genes: CBR3

227. (No2) (HMR_0973No2)
   1.1431e-06 prot_P16152 [extracellular] + pmet_HMR_0973 [cytosol] => 5-oxo-ETE [cytosol] + H+ [cytosol] + NADPH [cytosol]
   Genes: CBR1

228. (No3) (HMR_0973No3)
   1.1431e-06 prot_O75828 [extracellular] + pmet_HMR_0973 [cytosol] => 5-oxo-ETE [cytosol] + H+ [cytosol] + NADPH [cytosol]
   Genes: CBR3

229. (No2) (HMR_0960No2)
   1.3275e-08 prot_P30041 [extracellular] + pmet_HMR_0960 [cytosol] => 5(S)-HETE [cytosol] + GSSG [cytosol] + H2O [cytosol]
   Genes: PRDX6

230. (No3) (HMR_0960No3)
   3.0525e-06 prot_P36969 [extracellular] + pmet_HMR_0960 [cytosol] => 5(S)-HETE [cytosol] + GSSG [cytosol] + H2O [cytosol]
   Genes: GPX4

231. (No4) (HMR_0960No4)
   1.3607e-06 prot_P18283 [extracellular] + pmet_HMR_0960 [cytosol] => 5(S)-HETE [cytosol] + GSSG [cytosol] + H2O [cytosol]
   Genes: GPX2

232. (No5) (HMR_0960No5)
   1.3607e-06 prot_P07203 [extracellular] + pmet_HMR_0960 [cytosol] => 5(S)-HETE [cytosol] + GSSG [cytosol] + H2O [cytosol]
   Genes: GPX1

233. (arm) (arm_HMR_0963)
   5(S)-HPETE + 2 GSH => pmet_HMR_0963  (mitochondria)
   Genes: GPX7 or PRDX6 or GPX4 or GPX2 or GPX1

234. (No1) (HMR_0963No1)
   1.3607e-06 prot_Q96SL4 [extracellular] + pmet_HMR_0963 [mitochondria] => 5(S)-HETE [mitochondria] + GSSG [mitochondria] + H2O [mitochondria]
   Genes: GPX7

235. Carbonyl Reductase (NADPH) (No1) (RE3476MNo1)
   5(S)-HETE [mitochondria] + NADP+ [mitochondria] + 1.1431e-06 prot_Q9BTZ2 [extracellular] => H+ [mitochondria] + NADPH [mitochondria] + 5-oxo-ETE [mitochondria]
   Genes: DHRS4

236. Arachidonate 12-Lipoxygenase (RE3526M), EC 1.13.11.31
   O2 + 2 5-oxo-ETE => 2 5-oxo-12-HETE  (mitochondria)

237. Carbonyl Reductase (NADPH) (reversible) (No1) (RE3470M_REVNo1)
   H+ [mitochondria] + NADPH [mitochondria] + 5-oxo-12-HETE [mitochondria] + 1.5518e-06 prot_Q9BTZ2 [extracellular] => leukotriene B4 [mitochondria] + NADP+ [mitochondria]
   Genes: DHRS4

238. Carbonyl Reductase (NADPH) (No1) (RE3470MNo1)
   leukotriene B4 [mitochondria] + NADP+ [mitochondria] + 1.1431e-06 prot_Q9BTZ2 [extracellular] => H+ [mitochondria] + NADPH [mitochondria] + 5-oxo-12-HETE [mitochondria]
   Genes: DHRS4

239. Carbonyl Reductase (NADPH) (reversible) (No1) (RE3476M_REVNo1)
   H+ [mitochondria] + NADPH [mitochondria] + 5-oxo-ETE [mitochondria] + 1.5518e-06 prot_Q9BTZ2 [extracellular] => 5(S)-HETE [mitochondria] + NADP+ [mitochondria]
   Genes: DHRS4

240. (No2) (HMR_0963No2)
   1.3275e-08 prot_P30041 [extracellular] + pmet_HMR_0963 [mitochondria] => 5(S)-HETE [mitochondria] + GSSG [mitochondria] + H2O [mitochondria]
   Genes: PRDX6

241. (No3) (HMR_0963No3)
   3.0525e-06 prot_P36969 [extracellular] + pmet_HMR_0963 [mitochondria] => 5(S)-HETE [mitochondria] + GSSG [mitochondria] + H2O [mitochondria]
   Genes: GPX4

242. (No4) (HMR_0963No4)
   1.3607e-06 prot_P18283 [extracellular] + pmet_HMR_0963 [mitochondria] => 5(S)-HETE [mitochondria] + GSSG [mitochondria] + H2O [mitochondria]
   Genes: GPX2

243. (No5) (HMR_0963No5)
   1.3607e-06 prot_P07203 [extracellular] + pmet_HMR_0963 [mitochondria] => 5(S)-HETE [mitochondria] + GSSG [mitochondria] + H2O [mitochondria]
   Genes: GPX1

244. (No1) (HMR_0995No1)
   arachidonate [cytosol] + H+ [cytosol] + NADPH [cytosol] + O2 [cytosol] + 5.2659e-08 prot_P23219 [extracellular] => 15(R)-HETE [cytosol] + H2O [cytosol] + NADP+ [cytosol]
   Genes: PTGS1

245. (No1) (HMR_0998No1)
   15(R)-HETE [cytosol] + O2 [cytosol] + 0.034722 prot_P09917 [extracellular] => (5S,6S)-epoxy-(15R)-hydroxy-ETE [cytosol] + H2O [cytosol]
   Genes: ALOX5

246. (No1) (HMR_1002No1)
   (5S,6S)-epoxy-(15R)-hydroxy-ETE [cytosol] + H2O [cytosol] + 0.00020745 prot_P07099 [extracellular] => 15-epi-lipoxin A4 [cytosol]
   Genes: EPHX1

247. (reversible) (No1) (HMR_1002_REVNo1)
   15-epi-lipoxin A4 [cytosol] + 0.00020745 prot_P07099 [extracellular] => (5S,6S)-epoxy-(15R)-hydroxy-ETE [cytosol] + H2O [cytosol]
   Genes: EPHX1

248. (No1) (HMR_1006No1)
   (5S,6S)-epoxy-(15R)-hydroxy-ETE [cytosol] + H2O [cytosol] + 0.00020745 prot_P07099 [extracellular] => 15-epi-lipoxin B4 [cytosol]
   Genes: EPHX1

249. (reversible) (No1) (HMR_1006_REVNo1)
   15-epi-lipoxin B4 [cytosol] + 0.00020745 prot_P07099 [extracellular] => (5S,6S)-epoxy-(15R)-hydroxy-ETE [cytosol] + H2O [cytosol]
   Genes: EPHX1

250. (No1) (HMR_0997No1)
   arachidonate [endoplasmic reticulum] + H+ [endoplasmic reticulum] + NADPH [endoplasmic reticulum] + O2 [endoplasmic reticulum] + 5.2659e-08 prot_P23219 [extracellular] => 15(R)-HETE [endoplasmic reticulum] + H2O [endoplasmic reticulum] + NADP+ [endoplasmic reticulum]
   Genes: PTGS1

251. (No1) (HMR_1000No1)
   15(R)-HETE [endoplasmic reticulum] + O2 [endoplasmic reticulum] + 0.034722 prot_P09917 [extracellular] => (5S,6S)-epoxy-(15R)-hydroxy-ETE [endoplasmic reticulum] + H2O [endoplasmic reticulum]
   Genes: ALOX5

252. (No1) (HMR_1004No1)
   (5S,6S)-epoxy-(15R)-hydroxy-ETE [endoplasmic reticulum] + H2O [endoplasmic reticulum] + 0.00020745 prot_P07099 [extracellular] => 15-epi-lipoxin A4 [endoplasmic reticulum]
   Genes: EPHX1

253. (reversible) (No1) (HMR_1004_REVNo1)
   15-epi-lipoxin A4 [endoplasmic reticulum] + 0.00020745 prot_P07099 [extracellular] => (5S,6S)-epoxy-(15R)-hydroxy-ETE [endoplasmic reticulum] + H2O [endoplasmic reticulum]
   Genes: EPHX1

254. (No1) (HMR_1008No1)
   (5S,6S)-epoxy-(15R)-hydroxy-ETE [endoplasmic reticulum] + H2O [endoplasmic reticulum] + 0.00020745 prot_P07099 [extracellular] => 15-epi-lipoxin B4 [endoplasmic reticulum]
   Genes: EPHX1

255. (reversible) (No1) (HMR_1008_REVNo1)
   15-epi-lipoxin B4 [endoplasmic reticulum] + 0.00020745 prot_P07099 [extracellular] => (5S,6S)-epoxy-(15R)-hydroxy-ETE [endoplasmic reticulum] + H2O [endoplasmic reticulum]
   Genes: EPHX1

256. (No1) (HMR_1033No1)
   arachidonate [endoplasmic reticulum] + O2 [endoplasmic reticulum] + 6.0386e-06 prot_P18054 [extracellular] => 12(S)-HPETE [endoplasmic reticulum]
   Genes: ALOX12

257. (No1) (HMR_1039No1)
   12(S)-HPETE [endoplasmic reticulum] + 2 GSH [endoplasmic reticulum] + 6.0386e-06 prot_P18054 [extracellular] => 12(S)-HETE [endoplasmic reticulum] + GSSG [endoplasmic reticulum] + H2O [endoplasmic reticulum]
   Genes: ALOX12

258. (No1) (HMR_1072No1)
   12(S)-HETE [endoplasmic reticulum] + H+ [endoplasmic reticulum] + NADPH [endoplasmic reticulum] + O2 [endoplasmic reticulum] + 0.0006065 prot_Q9HBI6 [extracellular] => 12,20-diHETE [endoplasmic reticulum] + H2O [endoplasmic reticulum] + NADP+ [endoplasmic reticulum]
   Genes: CYP4F11

259. (No1) (HMR_1077No1)
   12(S)-HETE [endoplasmic reticulum] + 2 H+ [endoplasmic reticulum] + O2 [endoplasmic reticulum] + 0.034722 prot_P09917 [extracellular] => H2O [endoplasmic reticulum] + leukotriene B4 [endoplasmic reticulum]
   Genes: ALOX5

260. (arm) (arm_HMR_1049)
   12(S)-HPETE => pmet_HMR_1049  (endoplasmic reticulum)
   Genes: GPX7 or PRDX6 or GPX4 or GPX2 or GPX1

261. (No1) (HMR_1049No1)
   4.1459e-07 prot_Q96SL4 [extracellular] + pmet_HMR_1049 [endoplasmic reticulum] => hepoxilin A3 [endoplasmic reticulum]
   Genes: GPX7

262. (No1) (HMR_1057No1)
   H2O [endoplasmic reticulum] + hepoxilin A3 [endoplasmic reticulum] + 0.00020745 prot_P07099 [extracellular] => trioxilin A3 [endoplasmic reticulum]
   Genes: EPHX1

263. (reversible) (No1) (HMR_1057_REVNo1)
   trioxilin A3 [endoplasmic reticulum] + 0.00020745 prot_P07099 [extracellular] => H2O [endoplasmic reticulum] + hepoxilin A3 [endoplasmic reticulum]
   Genes: EPHX1

264. (No1) (HMR_1061No1)
   H+ [endoplasmic reticulum] + hepoxilin A3 [endoplasmic reticulum] + NADPH [endoplasmic reticulum] + O2 [endoplasmic reticulum] + 0.0006065 prot_Q9HBI6 [extracellular] => 20-OH-hepoxilin A3 [endoplasmic reticulum] + H2O [endoplasmic reticulum] + NADP+ [endoplasmic reticulum]
   Genes: CYP4F11